Cardiolipin Biosynthesis CL(18:4(6Z,9Z,12Z,15Z)/16:1(9Z)/20:2(11Z,14Z)/18:0) (SMP0219340)

Organism: Homo sapiens
Category: Metabolite Pathway / Metabolic

Description:
Cardiolipin (CL) is an important component of the inner mitochondrial membrane where it constitutes about 20% of the total lipid composition. It is essential for the optimal function of numerous enzymes that are involved in mitochondrial energy metabolism (Wikipedia). Cardiolipin biosynthesis occurs mainly in the mitochondria, but there also exists an alternative synthesis route for CDP-diacylglycerol that takes place in the endoplasmic reticulum. This second route may supplement this pathway. All membrane-localized enzymes are coloured dark green in the image. First, dihydroxyacetone phosphate (or glycerone phosphate) from glycolysis is used by the cytosolic enzyme glycerol-3-phosphate dehydrogenase [NAD(+)] to synthesize sn-glycerol 3-phosphate. Second, the mitochondrial outer membrane enzyme glycerol-3-phosphate acyltransferase esterifies an acyl-group to the sn-1 position of sn-glycerol 3-phosphate to form 1-acyl-sn-glycerol 3-phosphate (lysophosphatidic acid or LPA). Third, the enzyme 1-acyl-sn-glycerol-3-phosphate acyltransferase converts LPA into phosphatidic acid (PA or 1,2-diacyl-sn-glycerol 3-phosphate) by esterifying an acyl-group to the sn-2 position of the glycerol backbone. PA is then transferred to the inner mitochondrial membrane to continue cardiolipin synthesis. Fourth, magnesium-dependent phosphatidate cytidylyltransferase catalyzes the conversion of PA into CDP-diacylglycerol. Fifth, CDP-diacylglycerol--glycerol-3-phosphate 3-phosphatidyltransferase synthesizes phosphatidylglycerophosphate (PGP). Sixth, phosphatidylglycerophosphatase and protein-tyrosine phosphatase dephosphorylates PGP to form phosphatidylglycerol (PG). Last, cardiolipin synthase catalyzes the synthesis of cardiolipin by transferring a phosphatidyl group from a second CDP-diacylglycerol to PG. It requires a divalent metal cation cofactor.

Proteins:
Glycerol-3-phosphate dehydrogenase [NAD(+)], cytoplasmic (GPD1, P21695); 1-Acyl-sn-glycerol-3-phosphate acyltransferase epsilon (AGPAT5, Q9NUQ2); Phosphatidate cytidylyltransferase 2 (CDS2, O95674); CDP-diacylglycerol--glycerol-3-phosphate 3-phosphatidyltransferase, mitochondrial (PGS1, Q32NB8); Phosphatidylglycerophosphatase and protein-tyrosine phosphatase 1 (PTPMT1, Q8WUK0); Cardiolipin synthase (CRLS1, Q9UJA2); Glycerol-3-phosphate acyltransferase

Genes in the diagram:
GPAM

Metabolites:
Coenzyme A; Cytidine monophosphate; Cytidine triphosphate; Dihydroxyacetone phosphate; Glycerol 3-phosphate; Hydrogen Ion; LysoPA(18:4(6Z,9Z,12Z,15Z)/0:0); NAD; NADH; PA(18:4(6Z,9Z,12Z,15Z)/16:1(9Z)); Palmitoleyl-CoA; PG(16:0/16:0); Phosphate; Pyrophosphate; Stearidonoyl-CoA; Water

Reactions among these elements:
1. Dihydroxyacetone phosphate + NADH => Glycerol 3-phosphate + NAD; enzyme: Glycerol-3-phosphate dehydrogenase [NAD(+)], cytoplasmic (GPD1)
2. Stearidonoyl-CoA + Glycerol 3-phosphate => Coenzyme A + LysoPA(18:4(6Z,9Z,12Z,15Z)/0:0); enzyme: Glycerol-3-phosphate acyltransferase (GPAM)

References:
PMID 16678169, PMID 21173190, PMID 22409430, PMID 18238778, PMID 16460752, PMID 24549054, PMID 7772607, PMID 14702039, PMID 17974005